One subsystem of AGORA2 Escherichia coli STEC EH250, a genome-scale metabolic model of Escherichia coli STEC EH250, version 2.01: 1133 reactions (part 4 of 5).

678. Glucuronate transport in via proton symport Ketoprofen Glucuronide, periplasmatic
   proton [periplasm] + Ketoprofen Glucuronide [periplasm] → proton [cytosol] + Ketoprofen Glucuronide [cytosol]

679. beta-glucuronidase reaction product export Ketoprofen (2-(3-Benzoylphenyl)Propionic Acid), periplasmatic
   Ketoprofen (2-(3-Benzoylphenyl)Propionic Acid) [cytosol] → Ketoprofen (2-(3-Benzoylphenyl)Propionic Acid) [periplasm]

680. Ketoprofen (2-(3-Benzoylphenyl)Propionic Acid) diffusion extracellular to periplasm
   Ketoprofen (2-(3-Benzoylphenyl)Propionic Acid) [extracellular space] ⇌ Ketoprofen (2-(3-Benzoylphenyl)Propionic Acid) [periplasm]

681. potassium diffusion extracellular to periplasm
   potassium [extracellular space] ⇌ potassium [periplasm]

682. potassium transport via uniport reversible (facilitated diffusion), periplasmatic
   potassium [periplasm] ⇌ potassium [cytosol]

683. potassium proton antiporter irreversible, periplasmatic
   proton [periplasm] + potassium [cytosol] → proton [cytosol] + potassium [periplasm]

684. Lactulose diffusion extracellular to periplasm
   Lactulose [extracellular space] ⇌ Lactulose [periplasm]

685. Lactulose transport via proton symport, periplasmatic
   proton [periplasm] + Lactulose [periplasm] ⇌ proton [cytosol] + Lactulose [cytosol]

686. D-lactate diffusion extracellular to periplasm
   D-lactate [extracellular space] ⇌ D-lactate [periplasm]

687. D-Lactate Transport via Proton Symport, periplasmatic
   proton [periplasm] + D-lactate [periplasm] ⇌ proton [cytosol] + D-lactate [cytosol]

688. L-lactate diffusion extracellular to periplasm
   L-lactate [extracellular space] ⇌ L-lactate [periplasm]

689. L-Lactate Reversible Transport via Proton Symport, periplasmatic
   proton [periplasm] + L-lactate [periplasm] ⇌ proton [cytosol] + L-lactate [cytosol]

690. Lactose diffusion extracellular to periplasm
   Lactose [extracellular space] ⇌ Lactose [periplasm]

691. lactose transport via ABC system (import), periplasmatic
   ATP [cytosol] + Water [cytosol] + Lactose [periplasm] → ADP [cytosol] + proton [cytosol] + Lactose [cytosol] + hydrogenphosphate [cytosol]

692. Lactose transport via proton symport, periplasmatic
   proton [periplasm] + Lactose [periplasm] ⇌ proton [cytosol] + Lactose [cytosol]

693. L-cysteate(1-) diffusion extracellular to periplasm
   L-cysteate(1-) [extracellular space] ⇌ L-cysteate(1-) [periplasm]

694. L-cysteate transport via ABC system, periplasmatic
   L-cysteate(1-) [periplasm] + ATP [cytosol] + Water [cytosol] → L-cysteate(1-) [cytosol] + ADP [cytosol] + proton [cytosol] + hydrogenphosphate [cytosol]

695. L-leucine diffusion extracellular to periplasm
   L-leucine [extracellular space] ⇌ L-leucine [periplasm]

696. L-leucine transport via ABC system, periplasmatic
   ATP [cytosol] + Water [cytosol] + L-leucine [periplasm] → ADP [cytosol] + proton [cytosol] + L-leucine [cytosol] + hydrogenphosphate [cytosol]

697. L-leucine reversible transport via proton symport, periplasmatic
   proton [periplasm] + L-leucine [periplasm] ⇌ proton [cytosol] + L-leucine [cytosol]

698. beta-glucuronidase reaction product export Losartan-E3174/ losartan-M6, periplasmatic
   Losartan-E3174/ losartan-M6 [cytosol] → Losartan-E3174/ losartan-M6 [periplasm]

699. Losartan-E3174/ losartan-M6 diffusion extracellular to periplasm
   Losartan-E3174/ losartan-M6 [extracellular space] ⇌ Losartan-E3174/ losartan-M6 [periplasm]

700. Losartan-N1-glucuronide diffusion extracellular to periplasm
   Losartan-N1-glucuronide [extracellular space] ⇌ Losartan-N1-glucuronide [periplasm]

701. Glucuronate transport in via proton symport Losartan-N1-glucuronide, periplasmatic
   proton [periplasm] + Losartan-N1-glucuronide [periplasm] → proton [cytosol] + Losartan-N1-glucuronide [cytosol]

702. Losartan-M4 (glucuronide derivative) diffusion extracellular to periplasm
   Losartan-M4 (glucuronide derivative) [extracellular space] ⇌ Losartan-M4 (glucuronide derivative) [periplasm]

703. Glucuronate transport in via proton symport Losartan-M4 (glucuronide derivative), periplasmatic
   proton [periplasm] + Losartan-M4 (glucuronide derivative) [periplasm] → proton [cytosol] + Losartan-M4 (glucuronide derivative) [cytosol]

704. Losartan-N2-glucuronide / Losartan-M7 diffusion extracellular to periplasm
   Losartan-N2-glucuronide / Losartan-M7 [extracellular space] ⇌ Losartan-N2-glucuronide / Losartan-M7 [periplasm]

705. Glucuronate transport in via proton symport Losartan-N2-glucuronide / Losartan-M7, periplasmatic
   proton [periplasm] + Losartan-N2-glucuronide / Losartan-M7 [periplasm] → proton [cytosol] + Losartan-N2-glucuronide / Losartan-M7 [cytosol]

706. beta-glucuronidase reaction product export Losartan, periplasmatic
   Losartan [cytosol] → Losartan [periplasm]

707. Losartan diffusion extracellular to periplasm
   Losartan [extracellular space] ⇌ Losartan [periplasm]

708. Maltohexaose diffusion extracellular to periplasm
   Maltohexaose [extracellular space] ⇌ Maltohexaose [periplasm]

709. maltohexaose transport via ABC system, periplasmatic
   ATP [cytosol] + Water [cytosol] + Maltohexaose [periplasm] → ADP [cytosol] + proton [cytosol] + Maltohexaose [cytosol] + hydrogenphosphate [cytosol]

710. maltotriose diffusion extracellular to periplasm
   maltotriose [extracellular space] ⇌ maltotriose [periplasm]

711. Maltotriose transport via ABC system, periplasmatic, EC 3.6.3
   ATP [cytosol] + Water [cytosol] + maltotriose [periplasm] → ADP [cytosol] + proton [cytosol] + maltotriose [cytosol] + hydrogenphosphate [cytosol]

712. Maltose diffusion extracellular to periplasm
   Maltose [extracellular space] ⇌ Maltose [periplasm]

713. maltose transport via ABC system, periplasmatic, EC 3.6.3.19
   ATP [cytosol] + Water [cytosol] + Maltose [periplasm] → ADP [cytosol] + proton [cytosol] + Maltose [cytosol] + hydrogenphosphate [cytosol]

714. maltose transport via PEP:Pyr PTS, periplasmatic
   Maltose [periplasm] + Phosphoenolpyruvate [cytosol] → Maltose 6-phosphate [cytosol] + Pyruvate [cytosol]

715. D-Mannose 6-phosphate diffusion extracellular to periplasm
   D-Mannose 6-phosphate [extracellular space] ⇌ D-Mannose 6-phosphate [periplasm]

716. Mannose-6-phosphate transport via phosphate antiport, periplasmatic
   D-Mannose 6-phosphate [periplasm] + 2 hydrogenphosphate [cytosol] → D-Mannose 6-phosphate [cytosol] + 2 hydrogenphosphate [periplasm]

717. mannotriose (beta-1,4) diffusion extracellular to periplasm
   mannotriose (beta-1,4) [extracellular space] ⇌ mannotriose (beta-1,4) [periplasm]

718. mannotriose transport via ABC transporter, periplasmatic
   ATP [cytosol] + Water [cytosol] + mannotriose (beta-1,4) [periplasm] → ADP [cytosol] + proton [cytosol] + mannotriose (beta-1,4) [cytosol] + hydrogenphosphate [cytosol]

719. D-Mannose diffusion extracellular to periplasm
   D-Mannose [extracellular space] ⇌ D-Mannose [periplasm]

720. mannose transport via ABC transporter, periplasmatic
   ATP [cytosol] + Water [cytosol] + D-Mannose [periplasm] → ADP [cytosol] + proton [cytosol] + D-Mannose [cytosol] + hydrogenphosphate [cytosol]

721. D-mannose transport via PEP:Pyr PTS, periplasmatic
   D-Mannose [periplasm] + Phosphoenolpyruvate [cytosol] → D-Mannose 6-phosphate [cytosol] + Pyruvate [cytosol]

722. Midazolam-Glucuronide diffusion extracellular to periplasm
   Midazolam-Glucuronide [extracellular space] ⇌ Midazolam-Glucuronide [periplasm]

723. Glucuronate transport in via proton symport Midazolam-glucuronide, periplasmatic
   proton [periplasm] + Midazolam-Glucuronide [periplasm] → proton [cytosol] + Midazolam-Glucuronide [cytosol]

724. Midazolam Glucuronide diffusion extracellular to periplasm
   Midazolam Glucuronide [extracellular space] ⇌ Midazolam Glucuronide [periplasm]

725. Glucuronate transport in via proton symport Midazolam Glucuronide, periplasmatic
   proton [periplasm] + Midazolam Glucuronide [periplasm] → proton [cytosol] + Midazolam Glucuronide [cytosol]

726. beta-glucuronidase reaction product export Midazolam, periplasmatic
   Midazolam [cytosol] → Midazolam [periplasm]

727. Midazolam diffusion extracellular to periplasm
   Midazolam [extracellular space] ⇌ Midazolam [periplasm]

728. Melibiose diffusion extracellular to periplasm
   Melibiose [extracellular space] ⇌ Melibiose [periplasm]

729. Melibiose transport in via symport, reversible, periplasmatic
   proton [periplasm] + Melibiose [periplasm] ⇌ proton [cytosol] + Melibiose [cytosol]

730. methanol diffusion extracellular to periplasm
   methanol [extracellular space] ⇌ methanol [periplasm]

731. Methanol Diffusion, periplasmatic
   methanol [periplasm] ⇌ methanol [cytosol]

732. L-methionyl-L-alanine diffusion extracellular to periplasm
   L-methionyl-L-alanine [extracellular space] ⇌ L-methionyl-L-alanine [periplasm]

733. L-methionyl-L-alanine transport via ABC system, periplasmatic
   ATP [cytosol] + Water [cytosol] + L-methionyl-L-alanine [periplasm] → ADP [cytosol] + proton [cytosol] + L-methionyl-L-alanine [cytosol] + hydrogenphosphate [cytosol]

734. L-methionine-R-sulfoxide diffusion extracellular to periplasm
   L-methionine-R-sulfoxide [extracellular space] ⇌ L-methionine-R-sulfoxide [periplasm]

735. L-methionine R-oxide transport via ABC system, periplasmatic
   ATP [cytosol] + Water [cytosol] + L-methionine-R-sulfoxide [periplasm] → ADP [cytosol] + proton [cytosol] + L-methionine-R-sulfoxide [cytosol] + hydrogenphosphate [cytosol]

736. L-Methionine Sulfoxide diffusion extracellular to periplasm
   L-Methionine Sulfoxide [extracellular space] ⇌ L-Methionine Sulfoxide [periplasm]

737. L-methionine S-oxide transport via ABC system, periplasmatic
   ATP [cytosol] + Water [cytosol] + L-Methionine Sulfoxide [periplasm] → ADP [cytosol] + proton [cytosol] + L-Methionine Sulfoxide [cytosol] + hydrogenphosphate [cytosol]

738. D-Methionine diffusion extracellular to periplasm
   D-Methionine [extracellular space] ⇌ D-Methionine [periplasm]

739. D-methionine transport via ABC system, periplasmatic
   ATP [cytosol] + Water [cytosol] + D-Methionine [periplasm] → ADP [cytosol] + proton [cytosol] + D-Methionine [cytosol] + hydrogenphosphate [cytosol]

740. L-methionine diffusion extracellular to periplasm
   L-methionine [extracellular space] ⇌ L-methionine [periplasm]

741. L-methionine transport via ABC system, periplasmatic
   ATP [cytosol] + Water [cytosol] + L-methionine [periplasm] → ADP [cytosol] + proton [cytosol] + L-methionine [cytosol] + hydrogenphosphate [cytosol]

742. magnesium diffusion extracellular to periplasm
   magnesium [extracellular space] ⇌ magnesium [periplasm]

743. magnesium transport via ABC system, periplasmatic
   ATP [cytosol] + Water [cytosol] + magnesium [periplasm] → ADP [cytosol] + proton [cytosol] + magnesium [cytosol] + hydrogenphosphate [cytosol]

744. magnesium transport in/out via permease (no H+), periplasmatic
   magnesium [cytosol] ⇌ magnesium [periplasm]

745. Misonidazole Glucuronide diffusion extracellular to periplasm
   Misonidazole Glucuronide [extracellular space] ⇌ Misonidazole Glucuronide [periplasm]

746. Glucuronate transport in via proton symport Misonidazole Glucuronide, periplasmatic
   proton [periplasm] + Misonidazole Glucuronide [periplasm] → proton [cytosol] + Misonidazole Glucuronide [cytosol]

747. beta-glucuronidase reaction product export Misonidazole, periplasmatic
   Misonidazole [cytosol] → Misonidazole [periplasm]

748. Misonidazole diffusion extracellular to periplasm
   Misonidazole [extracellular space] ⇌ Misonidazole [periplasm]

749. Menaquinone Secretion/ Uptake (Menaquinone 8), periplasmatic
   Menaquinone 8 [cytosol] ⇌ Menaquinone 8 [periplasm]

750. Menaquinone 8 diffusion extracellular to periplasm
   Menaquinone 8 [extracellular space] ⇌ Menaquinone 8 [periplasm]

751. Mn2+ diffusion extracellular to periplasm
   Mn2+ [extracellular space] ⇌ Mn2+ [periplasm]

752. manganese transport in via proton symport, periplasmatic
   proton [periplasm] + Mn2+ [periplasm] → proton [cytosol] + Mn2+ [cytosol]

753. D-Mannitol diffusion extracellular to periplasm
   D-Mannitol [extracellular space] ⇌ D-Mannitol [periplasm]

754. mannitol transport via PEP:Pyr PTS, periplasmatic
   D-Mannitol [periplasm] + Phosphoenolpyruvate [cytosol] → D-Mannitol 1-phosphate [cytosol] + Pyruvate [cytosol]

755. 3-(n-Morpholino)Propanesulfonic Acid diffusion extracellular to periplasm
   3-(n-Morpholino)Propanesulfonic Acid [extracellular space] ⇌ 3-(n-Morpholino)Propanesulfonic Acid [periplasm]

756. MOPS transport via ABC system, periplasmatic
   ATP [cytosol] + Water [cytosol] + 3-(n-Morpholino)Propanesulfonic Acid [periplasm] → ADP [cytosol] + proton [cytosol] + 3-(n-Morpholino)Propanesulfonic Acid [cytosol] + hydrogenphosphate [cytosol]

757. Menaquinone 7 secretion, periplasmatic
   Menaquinone 7 [cytosol] → Menaquinone 7 [periplasm]

758. Menaquinone 7 diffusion extracellular to periplasm
   Menaquinone 7 [extracellular space] ⇌ Menaquinone 7 [periplasm]

759. Morphine 3-Glucuronide diffusion extracellular to periplasm
   Morphine 3-Glucuronide [extracellular space] ⇌ Morphine 3-Glucuronide [periplasm]

760. Glucuronate transport in via proton symport Morphine 3-Glucuronide, periplasmatic
   proton [periplasm] + Morphine 3-Glucuronide [periplasm] → proton [cytosol] + Morphine 3-Glucuronide [cytosol]

761. Morphine 6-Glucuronide diffusion extracellular to periplasm
   Morphine 6-Glucuronide [extracellular space] ⇌ Morphine 6-Glucuronide [periplasm]

762. Glucuronate transport in via proton symport Morphine 6-Glucuronide, periplasmatic
   proton [periplasm] + Morphine 6-Glucuronide [periplasm] → proton [cytosol] + Morphine 6-Glucuronide [cytosol]

763. beta-glucuronidase reaction product export Morphine, periplasmatic
   Morphine [cytosol] → Morphine [periplasm]

764. Morphine diffusion extracellular to periplasm
   Morphine [extracellular space] ⇌ Morphine [periplasm]

765. methanesulfonate diffusion extracellular to periplasm
   methanesulfonate [extracellular space] ⇌ methanesulfonate [periplasm]

766. methanesulfonate transport via ABC system (periplasm), periplasmatic
   ATP [cytosol] + Water [cytosol] + methanesulfonate [periplasm] → ADP [cytosol] + proton [cytosol] + methanesulfonate [cytosol] + hydrogenphosphate [cytosol]

767. Transport of Thf, Extracellular , periplasmatic
   5-Methyltetrahydrofolate [cytosol] → 5-Methyltetrahydrofolate [periplasm]

768. Metronidazole Beta-D-Glucuronide diffusion extracellular to periplasm
   Metronidazole Beta-D-Glucuronide [extracellular space] ⇌ Metronidazole Beta-D-Glucuronide [periplasm]

769. Glucuronate transport in via proton symport Metronidazole Beta-D-Glucuronide, periplasmatic
   proton [periplasm] + Metronidazole Beta-D-Glucuronide [periplasm] → proton [cytosol] + Metronidazole Beta-D-Glucuronide [cytosol]

770. beta-glucuronidase reaction product export Metronidazole, periplasmatic
   Metronidazole [cytosol] → Metronidazole [periplasm]

771. Metronidazole diffusion extracellular to periplasm
   Metronidazole [extracellular space] ⇌ Metronidazole [periplasm]

772. Sodium diffusion extracellular to periplasm
   Sodium [extracellular space] ⇌ Sodium [periplasm]

773. Nicotinic acid transport by proton symport reversible, periplasmatic
   proton [cytosol] + Nicotinate [cytosol] ⇌ proton [periplasm] + Nicotinate [periplasm]

774. Nicotinate diffusion extracellular to periplasm
   Nicotinate [extracellular space] ⇌ Nicotinate [periplasm]

775. Sodium Proton Antiporter (H:Na Is 1:1), periplasmatic
   proton [periplasm] + Sodium [cytosol] ⇌ proton [cytosol] + Sodium [periplasm]

776. Nicotinamide transport by proton symport reversible, periplasmatic
   proton [cytosol] + Nicotinamide [cytosol] ⇌ proton [periplasm] + Nicotinamide [periplasm]

777. Nicotinamide diffusion extracellular to periplasm
   Nicotinamide [extracellular space] ⇌ Nicotinamide [periplasm]

778. Nitrosochloramphenicol diffusion extracellular to periplasm
   Nitrosochloramphenicol [extracellular space] ⇌ Nitrosochloramphenicol [periplasm]

779. Transport of Ammonium ion, periplasmatic
   Ammonium [periplasm] ⇌ Ammonium [cytosol]

780. Ammonium diffusion extracellular to periplasm
   Ammonium [extracellular space] ⇌ Ammonium [periplasm]

781. NMN diffusion extracellular to periplasm
   NMN [extracellular space] ⇌ NMN [periplasm]

782. NMN permease, periplasmatic
   NMN [periplasm] → NMN [cytosol]

783. Nitrite diffusion extracellular to periplasm
   Nitrite [extracellular space] ⇌ Nitrite [periplasm]

784. nitrite transport in via proton symport, irreversible, periplasmatic
   proton [periplasm] + Nitrite [periplasm] → proton [cytosol] + Nitrite [cytosol]

785. nitrate transport in via nitrite antiport, periplasmatic
   Nitrite [cytosol] + Nitrate [periplasm] → Nitrite [periplasm] + Nitrate [cytosol]

786. Nitrate diffusion extracellular to periplasm
   Nitrate [extracellular space] ⇌ Nitrate [periplasm]

787. nitrate transport via ABC system, periplasmatic, EC 3.6.3.26
   ATP [cytosol] + Water [cytosol] + Nitrate [periplasm] → ADP [cytosol] + proton [cytosol] + Nitrate [cytosol] + hydrogenphosphate [cytosol]

788. Nisoldipine (M5) Glucuronide diffusion extracellular to periplasm
   Nisoldipine (M5) Glucuronide [extracellular space] ⇌ Nisoldipine (M5) Glucuronide [periplasm]

789. Glucuronate transport in via proton symport Nisoldipine (M5) Glucuronide, periplasmatic
   proton [periplasm] + Nisoldipine (M5) Glucuronide [periplasm] → proton [cytosol] + Nisoldipine (M5) Glucuronide [cytosol]

790. beta-glucuronidase reaction product export Nisoldipine (M5), periplasmatic
   Nisoldipine (M5) [cytosol] → Nisoldipine (M5) [periplasm]

791. Nisoldipine (M5) diffusion extracellular to periplasm
   Nisoldipine (M5) [extracellular space] ⇌ Nisoldipine (M5) [periplasm]

792. Norverapamil Glucuronide diffusion extracellular to periplasm
   Norverapamil Glucuronide [extracellular space] ⇌ Norverapamil Glucuronide [periplasm]

793. Glucuronate transport in via proton symport Norverapamil Glucuronide, periplasmatic
   proton [periplasm] + Norverapamil Glucuronide [periplasm] → proton [cytosol] + Norverapamil Glucuronide [cytosol]

794. Norverapamil diffusion extracellular to periplasm
   Norverapamil [extracellular space] ⇌ Norverapamil [periplasm]

795. Nitrazepam, Benzalin, Neozepam diffusion extracellular to periplasm
   Nitrazepam, Benzalin, Neozepam [extracellular space] ⇌ Nitrazepam, Benzalin, Neozepam [periplasm]

796. N-Hydroxylated Phenacetin Glucuronide diffusion extracellular to periplasm
   N-Hydroxylated Phenacetin Glucuronide [extracellular space] ⇌ N-Hydroxylated Phenacetin Glucuronide [periplasm]

797. Glucuronate transport in via proton symport N-Hydroxylated Phenacetin Glucuronide, periplasmatic
   N-Hydroxylated Phenacetin Glucuronide [periplasm] + proton [periplasm] → N-Hydroxylated Phenacetin Glucuronide [cytosol] + proton [cytosol]

798. beta-glucuronidase reaction product export N-Hydroxylated Phenacetin, periplasmatic
   N-Hydroxylated Phenacetin [cytosol] → N-Hydroxylated Phenacetin [periplasm]

799. N-Hydroxylated Phenacetin diffusion extracellular to periplasm
   N-Hydroxylated Phenacetin [extracellular space] ⇌ N-Hydroxylated Phenacetin [periplasm]

800. O2 transport in via diffusion, periplasmatic
   O2 [periplasm] → O2 [cytosol]

801. O2 diffusion extracellular to periplasm
   O2 [extracellular space] ⇌ O2 [periplasm]

802. octadecanoate (n-C18:0) diffusion extracellular to periplasm
   octadecanoate (n-C18:0) [extracellular space] ⇌ octadecanoate (n-C18:0) [periplasm]

803. Octadecanoate transport via proton symport, periplasmatic
   proton [periplasm] + octadecanoate (n-C18:0) [periplasm] → proton [cytosol] + octadecanoate (n-C18:0) [cytosol]

804. O-Desmethylepigalantamine Glucuronide diffusion extracellular to periplasm
   O-Desmethylepigalantamine Glucuronide [extracellular space] ⇌ O-Desmethylepigalantamine Glucuronide [periplasm]

805. Glucuronate transport in via proton symport O-Desmethylepigalantamine Glucuronide, periplasmatic
   proton [periplasm] + O-Desmethylepigalantamine Glucuronide [periplasm] → proton [cytosol] + O-Desmethylepigalantamine Glucuronide [cytosol]

806. beta-glucuronidase reaction product export O-Desmethylepigalantamine, periplasmatic
   O-Desmethylepigalantamine [cytosol] → O-Desmethylepigalantamine [periplasm]

807. O-Desmethylepigalantamine diffusion extracellular to periplasm
   O-Desmethylepigalantamine [extracellular space] ⇌ O-Desmethylepigalantamine [periplasm]

808. O-Desmethylgalantamine Glucuronide diffusion extracellular to periplasm
   O-Desmethylgalantamine Glucuronide [extracellular space] ⇌ O-Desmethylgalantamine Glucuronide [periplasm]

809. Glucuronate transport in via proton symport O-Desmethylgalantamine Glucuronide, periplasmatic
   proton [periplasm] + O-Desmethylgalantamine Glucuronide [periplasm] → proton [cytosol] + O-Desmethylgalantamine Glucuronide [cytosol]

810. beta-glucuronidase reaction product export O-Desmethylgalantamine, periplasmatic
   O-Desmethylgalantamine [cytosol] → O-Desmethylgalantamine [periplasm]

811. O-Desmethylgalantamine diffusion extracellular to periplasm
   O-Desmethylgalantamine [extracellular space] ⇌ O-Desmethylgalantamine [periplasm]

812. Etravarine Monohydroxylated Glucuronide (M7) diffusion extracellular to periplasm
   Etravarine Monohydroxylated Glucuronide (M7) [extracellular space] ⇌ Etravarine Monohydroxylated Glucuronide (M7) [periplasm]

813. Glucuronate transport in via proton symport Etravarine Monohydroxylated Glucuronide (M7), periplasmatic
   proton [periplasm] + Etravarine Monohydroxylated Glucuronide (M7) [periplasm] → proton [cytosol] + Etravarine Monohydroxylated Glucuronide (M7) [cytosol]

814. beta-glucuronidase reaction product export Etravarine Monohydroxylated (M1  M2  M3), periplasmatic
   Etravarine Monohydroxylated (M1, M2, M3) [cytosol] → Etravarine Monohydroxylated (M1, M2, M3) [periplasm]

815. Etravarine Monohydroxylated (M1, M2, M3) diffusion extracellular to periplasm
   Etravarine Monohydroxylated (M1, M2, M3) [extracellular space] ⇌ Etravarine Monohydroxylated (M1, M2, M3) [periplasm]

816. Phenobarbital O-Glucuronide diffusion extracellular to periplasm
   Phenobarbital O-Glucuronide [extracellular space] ⇌ Phenobarbital O-Glucuronide [periplasm]

817. Glucuronate transport in via proton symport Phenobarbital O-Glucuronide, periplasmatic
   proton [periplasm] + Phenobarbital O-Glucuronide [periplasm] → proton [cytosol] + Phenobarbital O-Glucuronide [cytosol]

818. beta-glucuronidase reaction product export P-Hydroxyphenobarbital, periplasmatic
   P-Hydroxyphenobarbital [cytosol] → P-Hydroxyphenobarbital [periplasm]

819. P-Hydroxyphenobarbital diffusion extracellular to periplasm
   P-Hydroxyphenobarbital [extracellular space] ⇌ P-Hydroxyphenobarbital [periplasm]

820. phenylacetate diffusion extracellular to periplasm
   phenylacetate [extracellular space] ⇌ phenylacetate [periplasm]

821. phenylacetate transport in via proton symporter, periplasmatic
   proton [periplasm] + phenylacetate [periplasm] ⇌ proton [cytosol] + phenylacetate [cytosol]

822. Lead diffusion extracellular to periplasm
   Lead [extracellular space] ⇌ Lead [periplasm]

823. Lead (Pb+2) ABC transporter, periplasmatic
   ATP [cytosol] + Water [cytosol] + Lead [cytosol] → ADP [cytosol] + proton [cytosol] + Lead [periplasm] + hydrogenphosphate [cytosol]

824. p-Cresol diffusion extracellular to periplasm
   p-Cresol [extracellular space] ⇌ p-Cresol [periplasm]

825. p-cresol transport via proton symport, periplasmatic
   proton [periplasm] + p-Cresol [periplasm] ⇌ proton [cytosol] + p-Cresol [cytosol]

826. Protoheme diffusion extracellular to periplasm
   Protoheme [extracellular space] ⇌ Protoheme [periplasm]

827. Heme transport via ABC system, periplasmatic
   ATP [cytosol] + Water [cytosol] + Protoheme [periplasm] → ADP [cytosol] + proton [cytosol] + Protoheme [cytosol] + hydrogenphosphate [cytosol]

828. L-phenylalanine diffusion extracellular to periplasm
   L-phenylalanine [extracellular space] ⇌ L-phenylalanine [periplasm]

829. L-phenylalanine transport via proton symport, periplasmatic
   proton [periplasm] + L-phenylalanine [periplasm] → proton [cytosol] + L-phenylalanine [cytosol]

830. Transport of L-Phenylalanine  via Diffusion, periplasmatic
   L-phenylalanine [periplasm] ⇌ L-phenylalanine [cytosol]

831. 3-(3-Hydroxyphenyl)Propionate Glucuronide diffusion extracellular to periplasm
   3-(3-Hydroxyphenyl)Propionate Glucuronide [extracellular space] ⇌ 3-(3-Hydroxyphenyl)Propionate Glucuronide [periplasm]

832. Glucuronate transport in via proton symport 3-(3-Hydroxyphenyl)Propionate Glucuronide, periplasmatic
   proton [periplasm] + 3-(3-Hydroxyphenyl)Propionate Glucuronide [periplasm] → proton [cytosol] + 3-(3-Hydroxyphenyl)Propionate Glucuronide [cytosol]

833. beta-glucuronidase reaction product export 3-(3-hydroxyphenyl)propionate, periplasmatic
   p-hydroxyphenylpropionic acid [cytosol] → p-hydroxyphenylpropionic acid [periplasm]

834. p-hydroxyphenylpropionic acid diffusion extracellular to periplasm
   p-hydroxyphenylpropionic acid [extracellular space] ⇌ p-hydroxyphenylpropionic acid [periplasm]

835. Phenacetin Glucuronide diffusion extracellular to periplasm
   Phenacetin Glucuronide [extracellular space] ⇌ Phenacetin Glucuronide [periplasm]

836. Glucuronate transport in via proton symport Phenacetin Glucuronide, periplasmatic
   proton [periplasm] + Phenacetin Glucuronide [periplasm] → proton [cytosol] + Phenacetin Glucuronide [cytosol]

837. Pimelate diffusion extracellular to periplasm
   Pimelate [extracellular space] ⇌ Pimelate [periplasm]

838. pimelate transport via diffusion, reversible, periplasmatic
   Pimelate [periplasm] ⇌ Pimelate [cytosol]

839. phosphate transport via ABC system, periplasmatic
   ATP [cytosol] + Water [cytosol] + hydrogenphosphate [periplasm] → ADP [cytosol] + proton [cytosol] + 2 hydrogenphosphate [cytosol]

840. PIt6b irreversible, periplasmatic
   proton [periplasm] + hydrogenphosphate [periplasm] → proton [cytosol] + hydrogenphosphate [cytosol]

841. PIt7ir, periplasmatic
   3 Sodium [periplasm] + hydrogenphosphate [periplasm] → 3 Sodium [cytosol] + hydrogenphosphate [cytosol]

842. hydrogenphosphate diffusion extracellular to periplasm
   hydrogenphosphate [extracellular space] ⇌ hydrogenphosphate [periplasm]

843. (R)-Pantothenate diffusion extracellular to periplasm
   (R)-Pantothenate [extracellular space] ⇌ (R)-Pantothenate [periplasm]

844. Pantothenate sodium symporter, periplasmatic
   Sodium [periplasm] + (R)-Pantothenate [periplasm] → Sodium [cytosol] + (R)-Pantothenate [cytosol]

845. Propionate transport via proton symport reversible, periplasmatic
   proton [cytosol] + Propionate [cytosol] ⇌ proton [periplasm] + Propionate [periplasm]

846. propionate diffusion extracellular to periplasm
   Propionate [extracellular space] ⇌ Propionate [periplasm]

847. Diphosphate export via proton symport, periplasmatic
   proton [cytosol] + Diphosphate [cytosol] → proton [periplasm] + Diphosphate [periplasm]

848. Diphosphate diffusion extracellular to periplasm
   Diphosphate [extracellular space] ⇌ Diphosphate [periplasm]

849. Phenylpropanoate diffusion extracellular to periplasm
   Phenylpropanoate [extracellular space] ⇌ Phenylpropanoate [periplasm]

850. 3-phenylpropionate transport via proton symport, reversible, periplasmatic
   proton [periplasm] + Phenylpropanoate [periplasm] ⇌ proton [cytosol] + Phenylpropanoate [cytosol]

851. Probenecid Acyl Beta-D-Glucuronide diffusion extracellular to periplasm
   Probenecid Acyl Beta-D-Glucuronide [extracellular space] ⇌ Probenecid Acyl Beta-D-Glucuronide [periplasm]

852. Glucuronate transport in via proton symport Probenecid Acyl Beta-D-Glucuronide, periplasmatic
   proton [periplasm] + Probenecid Acyl Beta-D-Glucuronide [periplasm] → proton [cytosol] + Probenecid Acyl Beta-D-Glucuronide [cytosol]

853. beta-glucuronidase reaction product export Probenecid, periplasmatic
   Probenecid [cytosol] → Probenecid [periplasm]

854. Probenecid diffusion extracellular to periplasm
   Probenecid [extracellular space] ⇌ Probenecid [periplasm]

855. Prontosil Glucuronide diffusion extracellular to periplasm
   Prontosil Glucuronide [extracellular space] ⇌ Prontosil Glucuronide [periplasm]

856. Glucuronate transport in via proton symport Prontosil Glucuronide, periplasmatic
   proton [periplasm] + Prontosil Glucuronide [periplasm] → proton [cytosol] + Prontosil Glucuronide [cytosol]

857. beta-glucuronidase reaction product export Prontosil, periplasmatic
   Prontosil [cytosol] → Prontosil [periplasm]

858. Prontosil diffusion extracellular to periplasm
   Prontosil [extracellular space] ⇌ Prontosil [periplasm]

859. Propranolol Glucuronide diffusion extracellular to periplasm
   Propranolol Glucuronide [extracellular space] ⇌ Propranolol Glucuronide [periplasm]

860. Glucuronate transport in via proton symport Propranolol Glucuronide, periplasmatic
   proton [periplasm] + Propranolol Glucuronide [periplasm] → proton [cytosol] + Propranolol Glucuronide [cytosol]

861. beta-glucuronidase reaction product export Propranolol, periplasmatic
   Propranolol [cytosol] → Propranolol [periplasm]

862. Propranolol diffusion extracellular to periplasm
   Propranolol [extracellular space] ⇌ Propranolol [periplasm]

863. L-proline diffusion extracellular to periplasm
   L-proline [extracellular space] ⇌ L-proline [periplasm]

864. Transport of Proline via Pat4, periplasmatic
   L-proline [periplasm] ⇌ L-proline [cytosol]

865. L-proline transport via ABC system, periplasmatic
   ATP [cytosol] + Water [cytosol] + L-proline [periplasm] → ADP [cytosol] + proton [cytosol] + hydrogenphosphate [cytosol] + L-proline [cytosol]

866. L proline transport in via proton symport, periplasmatic
   proton [periplasm] + L-proline [periplasm] → proton [cytosol] + L-proline [cytosol]

867. Na+/Proline-L Symporter, periplasmatic
   Sodium [periplasm] + L-proline [periplasm] → Sodium [cytosol] + L-proline [cytosol]

868. Paroxetine Mii Glucuronide diffusion extracellular to periplasm
   Paroxetine Mii Glucuronide [extracellular space] ⇌ Paroxetine Mii Glucuronide [periplasm]

869. Glucuronate transport in via proton symport Paroxetine Mii Glucuronide, periplasmatic
   proton [periplasm] + Paroxetine Mii Glucuronide [periplasm] → proton [cytosol] + Paroxetine Mii Glucuronide [cytosol]

870. beta-glucuronidase reaction product export Paroxetine Mii, periplasmatic
   Paroxetine Mii [cytosol] → Paroxetine Mii [periplasm]

871. Paroxetine Mii diffusion extracellular to periplasm
   Paroxetine Mii [extracellular space] ⇌ Paroxetine Mii [periplasm]

872. Paroxetine Mi Glucuronide diffusion extracellular to periplasm
   Paroxetine Mi Glucuronide [extracellular space] ⇌ Paroxetine Mi Glucuronide [periplasm]

873. Glucuronate transport in via proton symport Paroxetine Mi Glucuronide, periplasmatic
   proton [periplasm] + Paroxetine Mi Glucuronide [periplasm] → proton [cytosol] + Paroxetine Mi Glucuronide [cytosol]

874. beta-glucuronidase reaction product export Paroxetine Mi, periplasmatic
   Paroxetine Mi [cytosol] → Paroxetine Mi [periplasm]

875. Paroxetine Mi diffusion extracellular to periplasm
   Paroxetine Mi [extracellular space] ⇌ Paroxetine Mi [periplasm]

876. Putrescine diffusion extracellular to periplasm
   Putrescine [extracellular space] ⇌ Putrescine [periplasm]

877. Putrescine-ABC transport, periplasmatic, EC 3.6.3.31
   ATP [cytosol] + Water [cytosol] + Putrescine [periplasm] → ADP [cytosol] + proton [cytosol] + hydrogenphosphate [cytosol] + Putrescine [cytosol]

878. putrescine excretion (cytosol to extracellular), periplasmatic
   Putrescine [cytosol] → Putrescine [periplasm]

879. pitavastatin-glucuronide diffusion extracellular to periplasm
   pitavastatin-glucuronide [extracellular space] ⇌ pitavastatin-glucuronide [periplasm]

880. Glucuronate transport in via proton symport pitavastatin-glucuronide, periplasmatic
   proton [periplasm] + pitavastatin-glucuronide [periplasm] → proton [cytosol] + pitavastatin-glucuronide [cytosol]

881. beta-glucuronidase reaction product export pitavastatin, periplasmatic
   pitavastatin [cytosol] → pitavastatin [periplasm]

882. pitavastatin diffusion extracellular to periplasm
   pitavastatin [extracellular space] ⇌ pitavastatin [periplasm]

883. pravastatin glucuronide diffusion extracellular to periplasm
   pravastatin glucuronide [extracellular space] ⇌ pravastatin glucuronide [periplasm]

884. Glucuronate transport in via proton symport pravastatin glucuronide, periplasmatic
   proton [periplasm] + pravastatin glucuronide [periplasm] → proton [cytosol] + pravastatin glucuronide [cytosol]

885. beta-glucuronidase reaction product export pravastatin, periplasmatic
   pravastatin [cytosol] → pravastatin [periplasm]

886. pravastatin diffusion extracellular to periplasm
   pravastatin [extracellular space] ⇌ pravastatin [periplasm]

887. Pyridoxamine diffusion extracellular to periplasm
   Pyridoxamine [extracellular space] ⇌ Pyridoxamine [periplasm]

888. Pyridoxamine transport via ECF transporter, periplasmatic
   ATP [cytosol] + Water [cytosol] + Pyridoxamine [periplasm] → ADP [cytosol] + proton [cytosol] + hydrogenphosphate [cytosol] + Pyridoxamine [cytosol]

889. Pyridoxine diffusion extracellular to periplasm
   Pyridoxine [extracellular space] ⇌ Pyridoxine [periplasm]

890. Pyridoxine transport via ECF transporter, periplasmatic
   ATP [cytosol] + Water [cytosol] + Pyridoxine [periplasm] → ADP [cytosol] + proton [cytosol] + hydrogenphosphate [cytosol] + Pyridoxine [cytosol]

891. Pyridoxal diffusion extracellular to periplasm
   Pyridoxal [extracellular space] ⇌ Pyridoxal [periplasm]

892. Pyridoxal transport via ECF transporter, periplasmatic
   ATP [cytosol] + Water [cytosol] + Pyridoxal [periplasm] → ADP [cytosol] + proton [cytosol] + hydrogenphosphate [cytosol] + Pyridoxal [cytosol]

893. Ubiquinone-8 diffusion extracellular to periplasm
   Ubiquinone-8 [extracellular space] ⇌ Ubiquinone-8 [periplasm]

894. Lactam N-Glucuronide Of R406 diffusion extracellular to periplasm
   Lactam N-Glucuronide Of R406 [extracellular space] ⇌ Lactam N-Glucuronide Of R406 [periplasm]

895. Glucuronate transport in via proton symport Lactam N-Glucuronide Of R406, periplasmatic
   proton [periplasm] + Lactam N-Glucuronide Of R406 [periplasm] → proton [cytosol] + Lactam N-Glucuronide Of R406 [cytosol]

896. beta-glucuronidase reaction product export R406, periplasmatic
   R406 [cytosol] → R406 [periplasm]

897. R406 diffusion extracellular to periplasm
   R406 [extracellular space] ⇌ R406 [periplasm]

898. Glucuronide R529 diffusion extracellular to periplasm
   Glucuronide R529 [extracellular space] ⇌ Glucuronide R529 [periplasm]

899. Glucuronate transport in via proton symport Glucuronide R529, periplasmatic
   proton [periplasm] + Glucuronide R529 [periplasm] → proton [cytosol] + Glucuronide R529 [cytosol]

900. beta-glucuronidase reaction product export R529, periplasmatic
   R529 [cytosol] → R529 [periplasm]

901. R529 diffusion extracellular to periplasm
   R529 [extracellular space] ⇌ R529 [periplasm]

902. R788 (Fostamatinib) diffusion extracellular to periplasm
   R788 (Fostamatinib) [extracellular space] ⇌ R788 (Fostamatinib) [periplasm]

903. regorafenib-N-?î?Ö-glucuronide diffusion extracellular to periplasm
   regorafenib-N-ß-glucuronide [extracellular space] ⇌ regorafenib-N-ß-glucuronide [periplasm]

904. Glucuronate transport in via proton symport regorafenib-glucuronide, periplasmatic
   proton [periplasm] + regorafenib-N-ß-glucuronide [periplasm] → proton [cytosol] + regorafenib-N-ß-glucuronide [cytosol]

905. beta-glucuronidase reaction product export regorafenib, periplasmatic
   Regorafenib [cytosol] → Regorafenib [periplasm]

906. Regorafenib diffusion extracellular to periplasm
   Regorafenib [extracellular space] ⇌ Regorafenib [periplasm]

907. Repaglinide Acyl-Beta-D-Glucuronide diffusion extracellular to periplasm
   Repaglinide Acyl-Beta-D-Glucuronide [extracellular space] ⇌ Repaglinide Acyl-Beta-D-Glucuronide [periplasm]

908. Glucuronate transport in via proton symport Repaglinide Acyl-Beta-D-Glucuronide, periplasmatic
   proton [periplasm] + Repaglinide Acyl-Beta-D-Glucuronide [periplasm] → proton [cytosol] + Repaglinide Acyl-Beta-D-Glucuronide [cytosol]

909. beta-glucuronidase reaction product export Repaglinide, periplasmatic
   Repaglinide [cytosol] → Repaglinide [periplasm]

910. Repaglinide diffusion extracellular to periplasm
   Repaglinide [extracellular space] ⇌ Repaglinide [periplasm]

911. Riboflavin diffusion extracellular to periplasm
   Riboflavin [extracellular space] ⇌ Riboflavin [periplasm]

912. riboflavin transport in via proton symport reversible, periplasmatic
   proton [periplasm] + Riboflavin [periplasm] ⇌ proton [cytosol] + Riboflavin [cytosol]

913. D-ribose diffusion extracellular to periplasm
   D-ribose [extracellular space] ⇌ D-ribose [periplasm]

914. D-ribose transport via ABC system, periplasmatic, EC 3.6.3.17
   ATP [cytosol] + Water [cytosol] + D-ribose [periplasm] → ADP [cytosol] + proton [cytosol] + hydrogenphosphate [cytosol] + D-ribose [cytosol]

915. D-ribose transport out via ABC system, periplasmatic
   ATP [cytosol] + Water [cytosol] + D-ribose [cytosol] → ADP [cytosol] + proton [cytosol] + hydrogenphosphate [cytosol] + D-ribose [periplasm]

916. SKF 104557 Carbamyl Glucuronide diffusion extracellular to periplasm
   SKF 104557 Carbamyl Glucuronide [extracellular space] ⇌ SKF 104557 Carbamyl Glucuronide [periplasm]

Subsystem: Transport, periplasmatic